# Cardiolipin Biosynthesis CL(10:0/i-16:0/18:2(9Z,11Z)/i-19:0) (SMP0181706, PW183398)

Organism: Homo sapiens
Category: Metabolic

## Reactions among these elements
1. Dihydroxyacetone phosphate + NADH => Glycerol 3-phosphate + NAD; catalysed by Glycerol-3-phosphate dehydrogenase [NAD(+)], cytoplasmic (GPD1)
2. Decanoyl-CoA + Glycerol 3-phosphate => Coenzyme A + LysoPA(10:0/0:0); catalysed by Glycerol-3-phosphate acyltransferase (GPAM), glycerol-3-phosphate acyltransferase
3. LysoPA(10:0/0:0) + Isohexadecanoyl-CoA => Coenzyme A + PA(10:0/i-16:0); catalysed by 1-Acyl-sn-glycerol-3-phosphate acyltransferase epsilon

## Proteins
Glycerol-3-phosphate dehydrogenase [NAD(+)], cytoplasmic (GPD1, P21695); 1-Acyl-sn-glycerol-3-phosphate acyltransferase epsilon (AGPAT5, Q9NUQ2); Phosphatidate cytidylyltransferase 2 (CDS2, O95674); CDP-diacylglycerol--glycerol-3-phosphate 3-phosphatidyltransferase, mitochondrial (PGS1, Q32NB8); Phosphatidylglycerophosphatase and protein-tyrosine phosphatase 1 (PTPMT1, Q8WUK0); Cardiolipin synthase (CRLS1, Q9UJA2); Glycerol-3-phosphate acyltransferase

## Genes in the diagram
GPAM

## Metabolites
CDP-DG(18:2(9Z,11Z)/i-19:0); Coenzyme A; Cytidine monophosphate; Cytidine triphosphate; Decanoyl-CoA; Dihydroxyacetone phosphate; Glycerol 3-phosphate; Hydrogen Ion; Isohexadecanoyl-CoA; LysoPA(10:0/0:0); NAD; NADH; PA(10:0/i-16:0); PG(16:0/16:0); Phosphate; Pyrophosphate; Water

## Summary
Cardiolipin (CL) is an important component of the inner mitochondrial membrane where it constitutes about 20% of the total lipid composition. It is essential for the optimal function of numerous enzymes that are involved in mitochondrial energy metabolism (Wikipedia). Cardiolipin biosynthesis occurs mainly in the mitochondria, but there also exists an alternative synthesis route for CDP-diacylglycerol that takes place in the endoplasmic reticulum. This second route may supplement this pathway. All membrane-localized enzymes are coloured dark green in the image. First, dihydroxyacetone phosphate (or glycerone phosphate) from glycolysis is used by the cytosolic enzyme glycerol-3-phosphate dehydrogenase [NAD(+)] to synthesize sn-glycerol 3-phosphate. Second, the mitochondrial outer membrane enzyme glycerol-3-phosphate acyltransferase esterifies an acyl-group to the sn-1 position of sn-glycerol 3-phosphate to form 1-acyl-sn-glycerol 3-phosphate (lysophosphatidic acid or LPA). Third, the enzyme 1-acyl-sn-glycerol-3-phosphate acyltransferase converts LPA into phosphatidic acid (PA or 1,2-diacyl-sn-glycerol 3-phosphate) by esterifying an acyl-group to the sn-2 position of the glycerol backbone. PA is then transferred to the inner mitochondrial membrane to continue cardiolipin synthesis. Fourth, magnesium-dependent phosphatidate cytidylyltransferase catalyzes the conversion of PA into CDP-diacylglycerol. Fifth, CDP-diacylglycerol--glycerol-3-phosphate 3-phosphatidyltransferase synthesizes phosphatidylglycerophosphate (PGP). Sixth, phosphatidylglycerophosphatase and protein-tyrosine phosphatase dephosphorylates PGP to form phosphatidylglycerol (PG). Last, cardiolipin synthase catalyzes the synthesis of cardiolipin by transferring a phosphatidyl group from a second CDP-diacylglycerol to PG. It requires a divalent metal cation cofactor.

## References
PMID 16678169, PMID 21173190, PMID 22409430, PMID 18238778, PMID 16460752, PMID 24549054, PMID 7772607, PMID 14702039, PMID 17974005